One subsystem of SRR9220490.asm1 (Gibbons-Lab/2021_microbiome_course_data), a genome-scale metabolic model of an organism or community that the file does not name: 15 reactions and 26 genes.
The model file names no subsystems; reactions are grouped by the subsystem or pathway that their identifiers have in BiGG, VMH, KEGG or MetaCyc, so a group may be only a fragment of its pathway.

1. Glucose 6-phosphate dehydrogenase, EC 1.1.1.363, 1.1.1.49
   D-Glucose 6-phosphate + NADP+ <=> 6-phospho-D-glucono-1,5-lactone + H+ + NADPH  (cytosol)
   Genes: k141_179_46

2. 6-phosphogluconolactonase, EC 3.1.1.31
   6-phospho-D-glucono-1,5-lactone + H2O => 6-Phospho-D-gluconate + H+  (cytosol)
   Genes: k141_166_101 or k141_179_46 or k141_94_215

3. 6-phosphogluconate dehydratase, EC 4.2.1.12
   6-Phospho-D-gluconate => 2-Dehydro-3-deoxy-D-gluconate 6-phosphate + H2O  (cytosol)
   Genes: k141_106_65 or k141_120_7 or k141_179_47

4. 2-dehydro-3-deoxy-phosphogluconate aldolase, EC 4.1.2.14, 4.1.2.55
   2-Dehydro-3-deoxy-D-gluconate 6-phosphate => Glyceraldehyde 3-phosphate + Pyruvate  (cytosol)
   Genes: k141_104_36 or k141_179_48

5. Transaldolase, EC 2.2.1.2
   Glyceraldehyde 3-phosphate + Sedoheptulose 7-phosphate <=> D-Erythrose 4-phosphate + D-Fructose 6-phosphate  (cytosol)
   Genes: k141_108_16 or k141_73_128 or k141_97_181

6. Sedoheptulose 1,7-bisphosphate D-glyceraldehyde-3-phosphate-lyase, EC 4.1.2.13
   Sedoheptulose 1,7-bisphosphate <=> Dihydroxyacetone phosphate + D-Erythrose 4-phosphate  (cytosol)
   Genes: k141_126_32 or k141_154_169 or k141_179_127 or k141_51_86

7. Transketolase, EC 2.2.1.1
   D-Erythrose 4-phosphate + D-Xylulose 5-phosphate <=> D-Fructose 6-phosphate + Glyceraldehyde 3-phosphate  (cytosol)
   Genes: k141_51_96 or k141_97_182

8. Transketolase, EC 2.2.1.1
   Alpha-D-Ribose 5-phosphate + D-Xylulose 5-phosphate <=> Glyceraldehyde 3-phosphate + Sedoheptulose 7-phosphate  (cytosol)
   Genes: k141_51_96 or k141_97_182

9. Phosphofructokinase (s7p), EC 2.7.1.11
   ATP + Sedoheptulose 7-phosphate => ADP + H+ + Sedoheptulose 1,7-bisphosphate  (cytosol)
   Genes: k141_101_68

10. Sedoheptulose-bisphosphatase, EC 3.1.3.11, 3.1.3.37
   H2O + Sedoheptulose 1,7-bisphosphate => Phosphate + Sedoheptulose 7-phosphate  (cytosol)
   Genes: k141_101_77

11. Phosphogluconate dehydrogenase, EC 1.1.1.351, 1.1.1.44
   6-Phospho-D-gluconate + NADP+ => CO2 + NADPH + D-Ribulose 5-phosphate  (cytosol)
   Genes: k141_154_155 or k141_177_36 or k141_68_129

12. Ribulose 5-phosphate 3-epimerase, EC 5.1.3.1
   D-Ribulose 5-phosphate <=> D-Xylulose 5-phosphate  (cytosol)
   Genes: k141_125_43

13. Ribose-5-phosphate isomerase, EC 5.3.1.6
   Alpha-D-Ribose 5-phosphate <=> D-Ribulose 5-phosphate  (cytosol)
   Genes: k141_159_52 or k141_51_76

14. Glucose 6 phosphate isomerase, EC 5.1.3.15, 5.3.1.9
   D-Glucose 6-phosphate <=> Beta D glucose 6 phosphate  (cytosol)
   Genes: k141_159_114

15. Beta-D-Glucose-6-phosphate NADP+ 1-oxoreductase, EC 1.1.1.363, 1.1.1.49
   Beta D glucose 6 phosphate + NADP+ => 6-phospho-D-glucono-1,5-lactone + H+ + NADPH  (cytosol)
   Genes: k141_179_46

Genes: k141_104_36, k141_179_48, k141_106_65, k141_120_7, k141_179_47, k141_126_32, k141_154_169, k141_179_127, k141_51_86, k141_179_46, k141_159_114, k141_154_155, k141_177_36, k141_68_129, k141_101_68, k141_166_101, k141_94_215, k141_125_43, k141_159_52, k141_51_76, k141_101_77, k141_108_16, k141_73_128, k141_97_181, k141_51_96, k141_97_182

Subsystem: Pentose phosphate pathway